Polaromonas sp. JS666 SEED model (ModelSEED/ProjectNotebooks): Pyruvate metabolism I: anaplerotic reactions, PEP
Organism: Polaromonas sp. JS666
5 reactions and 8 genes.

reaction | equation | compartment | EC | gene rule | PMID
rxn00160: (R)-Malate:NAD+ oxidoreductase (decarboxylating) | NAD + D-Malate -> NADH + CO2 + Pyruvate | cytosol | 1.1.1.83 | (peg.1809) or (peg.2059) | -
rxn00148: ATP:pyruvate O2-phosphotransferase | ATP + Pyruvate <-> ADP + Phosphoenolpyruvate | cytosol | 2.7.1.40 | peg.5264 | -
rxn00147: ATP:pyruvate,water phosphotransferase | H2O + ATP + Pyruvate -> Phosphate + AMP + Phosphoenolpyruvate + H+ | cytosol | 2.7.9.2 | (peg.2086) or (peg.5345) | -
rxn00161: (S)-Malate:NADP+ oxidoreductase(oxaloacetate-decarboxylating) | NADP + L-Malate -> NADPH + CO2 + Pyruvate | cytosol | 1.1.1.38 | (peg.1822) or (peg.5029) | -
rxn00305: GTP:oxaloacetate carboxy-lyase (transphosphorylating) | Oxaloacetate + GTP + H+ -> CO2 + GDP + Phosphoenolpyruvate | cytosol | 4.1.1.32 | peg.603 | -

Genes: peg.1809, peg.2059, peg.1822, peg.5029, peg.5264, peg.603, peg.2086, peg.5345